pyruvate fermentation to butanoate in an organism or community that the file does not name
Subsystem of R_gnavus (DriesClose/Validation-PaRMMoSaHN), a genome-scale metabolic model of an organism or community that the file does not name. It holds 3 reactions and 3 genes.

reaction | equation | compartment | EC | gene rule | PMID
pyruvate ferredoxin oxidoreductase | H+ + CO2 + Acetyl-CoA + 2 Reducedferredoxin <=> Pyruvate + CoA + 2 Oxidizedferredoxin | cytosol | 1.2.7.1, 1.2.7.2 | - | -
PDH2 | 2 H+ + Pyruvate + FMN + CoA => CO2 + Acetyl-CoA + FMNH2 | cytosol | 1.2.7.1, 1.2.7.2 | - | -
2-oxobutanoate:ferredoxin 2-oxidoreductase (CoA-propionylating) | CoA + 2-Oxobutyrate + 2 Oxidizedferredoxin => H+ + CO2 + Propionyl-CoA + 2 Reducedferredoxin | cytosol | 1.2.7.1, 1.2.7.2 | BPNJPA_01530 or BPNJPA_04975 or BPNJPA_11495 | -